Starch and sucrose metabolism in Thomasclavelia spiroformis DSM 1552
Subsystem of . (ModelSEED/MicrobiomeNotebooks), a genome-scale metabolic model of Thomasclavelia spiroformis DSM 1552. It holds 8 reactions and 7 genes.
The model file names no subsystems; reactions are grouped by the subsystem or pathway that their identifiers have in BiGG, VMH, KEGG or MetaCyc, so a group may be only a fragment of its pathway.

- ATP + Glucose-1-phosphate => PPi + ADPglucose in the cytosol. ATP:alpha-D-glucose-1-phosphate adenylyltransferase (EC 2.7.7.27), encoded by IKAFOJ_11010 and IKAFOJ_11005.
- beta-D-Glucose 1-phosphate <=> beta-D-Glucose 6-phosphate in the cytosol. beta-D-Glucose 1-phosphate 1,6-phosphomutase (EC 5.4.2.6), encoded by IKAFOJ_10820.
- H2O + Amylotriose <=> D-Glucose + Maltose in the cytosol. Maltodextrin glucosidase (maltotriose) (EC 2.4.1.8, 3.2.1.20), encoded by IKAFOJ_00515.
- Maltose + Maltotetraose <=> D-Glucose + Maltopentaose in the cytosol. Amylomaltase (maltotetraose) (EC 2.4.1.25, 2.4.1.8, 3.2.1.20), encoded by IKAFOJ_05445.
- Maltose + Maltopentaose <=> D-Glucose + Maltohexaose in the cytosol. Amylomaltase (maltopentaose) (EC 2.4.1.25, 2.4.1.8, 3.2.1.20), encoded by IKAFOJ_05445.
- Maltose + Amylotriose <=> D-Glucose + Maltotetraose in the cytosol. Amylomaltase (maltotriose) (EC 2.4.1.25, 2.4.1.8, 3.2.1.20), encoded by IKAFOJ_05445.
- H2O + Maltose => 2 D-Glucose in the cytosol. maltose glucohydrolase (EC 3.2.1.20), encoded by IKAFOJ_00515.
- H2O + CELB => 2 D-Glucose in the cytosol. cellobiose glucohydrolase (EC 3.2.1.21, 3.2.1.74), encoded by IKAFOJ_00970 or IKAFOJ_00975.

Genes: IKAFOJ_00515, IKAFOJ_05445, IKAFOJ_11010, IKAFOJ_11005, IKAFOJ_10820, IKAFOJ_00970, IKAFOJ_00975